Metabolic pathways - Methylovirgula sp. HY1 (part 6 of 6)
KEGG pathway mehy01100
Organism: Methylovirgula sp. HY1 (Prokaryotes > Bacteria > Alphaproteobacteria > Methylovirgula)
Projected from a reference pathway through KEGG orthologs, so not all of it need apply to this organism.
Only part of this genome's gene assignments is listed here.

Further reactions:
  Formyl-CoA + Oxalate <=> Oxalyl-CoA + Formate. Formyl-CoA + Oxalate <=> Formate + Oxalyl-CoA (R07290, EC 2.8.3.16). Catalysed by formyl-CoA transferase: frc_1 (MHY1_01623), frc_2 (MHY1_01624).
  4-Guanidinobutanamide <=> 4-Guanidinobutanoate. 4-Guanidinobutanamide + H2O <=> 4-Guanidinobutanoate + Ammonia (R03180, EC 3.5.1.4). Catalysed by amidase: amiE.
  D-Arginine <=> 5-Guanidino-2-oxopentanoate. D-Arginine + 2-Oxo acid <=> 5-Guanidino-2-oxopentanoate + D-Amino acid (R02924, EC 2.6.1.21). Catalysed by D-alanine transaminase: dat.
  Indole <=> L-Tryptophan. L-Serine + Indole <=> L-Tryptophan + H2O (R00674, EC 4.2.1.20). Catalysed by tryptophan synthase alpha chain: trpA.
  Pyridoxal phosphate <=> Pyridoxamine phosphate. Pyridoxamine phosphate + H2O + Oxygen <=> Pyridoxal phosphate + Ammonia + Hydrogen peroxide (R00277, EC 1.4.3.5). Catalysed by pyridoxamine 5'-phosphate oxidase: pdxH.
  D-Gluconic acid <=> 6-Phospho-D-gluconate. ATP + D-Gluconic acid <=> ADP + 6-Phospho-D-gluconate (R01737, EC 2.7.1.12). Catalysed by gluconokinase: MHY1_00344.
  O-Phospho-L-serine <=> L-Cysteine. O-Phospho-L-serine + Hydrogen sulfide <=> L-Cysteine + Orthophosphate (R07274, EC 2.5.1.47). Catalysed by cysteine synthase: cysK, cysK1.
  Tryptamine <=> Indole-3-acetaldehyde. Tryptamine + H2O + Oxygen <=> Indole-3-acetaldehyde + Ammonia + Hydrogen peroxide (R02173, EC 1.4.3.4). Catalysed by monoamine oxidase: pao.
  dTTP <=> dTMP. dTTP + H2O <=> dTMP + Diphosphate (R11323, EC 3.6.1.9, 3.6.1.-). Catalysed by nucleoside triphosphate diphosphatase: mazG; nucleoside triphosphate pyrophosphatase: yhdE, yceF.
  Thymidine <=> dTMP. dTMP + H2O <=> Thymidine + Orthophosphate (R01569, EC 3.1.3.5, 3.1.3.89). Catalysed by 5'/3'-nucleotidase: surE; 5'-nucleotidase: MHY1_00243.
  Toluene <=> 4-Cresol. Toluene + NADH + H+ + Oxygen <=> 4-Cresol + NAD+ + H2O (R05666, EC 1.14.13.236). Catalysed by toluene monooxygenase system ferredoxin subunit: tmoC.
  7,8-Diaminononanoate <=> 8-Amino-7-(carboxyamino)nonanoate. 7,8-Diaminononanoate + CO2 <=> 8-Amino-7-(carboxyamino)nonanoate (R12933, EC 6.3.3.3). Catalysed by dethiobiotin synthetase: bioD.
  Biotin <=> Biotinyl-5'-AMP. ATP + Biotin <=> Diphosphate + Biotinyl-5'-AMP (R01074, EC 6.3.4.15). Catalysed by BirA family transcriptional regulator, biotin operon repressor / biotin---[acetyl-CoA-carboxylase] ligase: birA (MHY1_00146).
  Biotinyl-5'-AMP <=> Holo-[carboxylase]. Biotinyl-5'-AMP + Apo-[carboxylase] <=> AMP + Holo-[carboxylase] (R05145, EC 6.3.4.15). Catalysed by BirA family transcriptional regulator, biotin operon repressor / biotin---[acetyl-CoA-carboxylase] ligase: birA.
  Urea <=> HCO3-. Urea + 2 H2O <=> HCO3- + 2 Ammonia (R13420, EC 3.5.1.5). Catalysed by urease subunit alpha: ureC1 (MHY1_p00262); urease subunit beta: ureB1 (MHY1_p00263); urease subunit gamma: ureA1 (MHY1_p00264).
  4a-Hydroxytetrahydrobiopterin <=> Dihydrobiopterin. 4a-Hydroxytetrahydrobiopterin <=> Dihydrobiopterin + H2O (R04734, EC 4.2.1.96). Catalysed by 4a-hydroxytetrahydrobiopterin dehydratase: MHY1_02186.
  Tetrahydrobiopterin <=> 7,8-Dihydrobiopterin. Tetrahydrobiopterin + NADP+ <=> 7,8-Dihydrobiopterin + NADPH + H+ (R11765, EC 1.5.1.3). Catalysed by dihydrofolate reductase: dhfrIII.
  Naringenin <=> Naringenin 7-O-beta-D-glucoside. Naringenin 7-O-beta-D-glucoside + H2O <=> Naringenin + beta-D-Glucose (R13081, EC 3.2.1.21). Catalysed by beta-glucosidase: MHY1_01403.
  Tyramine <=> 4-Hydroxyphenylacetaldehyde. Tyramine + H2O + Oxygen <=> 4-Hydroxyphenylacetaldehyde + Ammonia + Hydrogen peroxide (R02382, EC 1.4.3.4). Catalysed by monoamine oxidase: pao.
  (S)-4-Hydroxymandelonitrile <=> Dhurrin. Dhurrin + H2O <=> (S)-4-Hydroxymandelonitrile + beta-D-Glucose (R10035, EC 3.2.1.21). Catalysed by beta-glucosidase: MHY1_01403.
  3-Dehydrosphinganine <=> Oxidized ceramide. 3-Dehydrosphinganine + Acyl-CoA <=> Oxidized ceramide + CoA (R13552, EC 2.3.1.-). Catalysed by bacterial ceramide synthase: MHY1_03236.
  Reduced FMN <=> Dimethylbenzimidazole. Reduced FMN + Oxygen <=> Dimethylbenzimidazole + D-Erythrose 4-phosphate + H2O (R09083, EC 1.13.11.79). Catalysed by 5,6-dimethylbenzimidazole synthase: bluB (MHY1_01118), MHY1_01914.
  Reduced FMN <=> Prenylated FMNH2. Dimethylallyl phosphate + Reduced FMN <=> Prenylated FMNH2 + Orthophosphate (R11225, EC 2.5.1.129). Catalysed by flavin prenyltransferase: ubiX.
  Formaldehyde <=> Formate. Formaldehyde + NAD+ + H2O <=> Formate + NADH + H+ (R00604, EC 1.2.1.46). Catalysed by glutathione-independent formaldehyde dehydrogenase: fdhA (MHY1_01105).
  5,6,7,8-Tetrahydromethanopterin + Formaldehyde <=> 5,10-Methylenetetrahydromethanopterin. 5,6,7,8-Tetrahydromethanopterin + Formaldehyde <=> 5,10-Methylenetetrahydromethanopterin + H2O (R08058, EC 4.2.1.147). Catalysed by 5,6,7,8-tetrahydromethanopterin hydro-lyase: fae_1 (MHY1_00176), fae_2 (MHY1_02193), fae (MHY1_p00079).
  Dopamine <=> 3,4-Dihydroxyphenylacetaldehyde. Dopamine + H2O + Oxygen <=> 3,4-Dihydroxyphenylacetaldehyde + Ammonia + Hydrogen peroxide (R04300, EC 1.4.3.4). Catalysed by monoamine oxidase: pao.
  3-Methoxytyramine <=> 3-Methoxy-4-hydroxyphenylacetaldehyde. 3-Methoxytyramine + H2O + Oxygen <=> 3-Methoxy-4-hydroxyphenylacetaldehyde + Hydrogen peroxide + Ammonia (R04890, EC 1.4.3.4). Catalysed by monoamine oxidase: pao.
  Propanoate <=> Propanoyl-CoA. ATP + Propanoate + CoA <=> AMP + Diphosphate + Propanoyl-CoA (R00925, EC 6.2.1.1, 6.2.1.17). Catalysed by acetyl-CoA synthetase: acsA_1; propionyl-CoA synthetase: acsA_2 (MHY1_02552).
  Propanoate <=> Propanoyl phosphate. ATP + Propanoate <=> ADP + Propanoyl phosphate (R01353, EC 2.7.2.1). Catalysed by acetate kinase: ackA.
  myo-Inositol 4-phosphate <=> myo-Inositol. myo-Inositol 4-phosphate + H2O <=> myo-Inositol + Orthophosphate (R01186, EC 3.1.3.25). Catalysed by myo-inositol-1(or 4)-monophosphatase: suhB_1, suhB_2.
  L-Noradrenaline <=> 3,4-Dihydroxymandelaldehyde. L-Noradrenaline + H2O + Oxygen <=> 3,4-Dihydroxymandelaldehyde + Ammonia + Hydrogen peroxide (R02532, EC 1.4.3.4). Catalysed by monoamine oxidase: pao.
  3,4-Dihydroxymandelaldehyde <=> L-Adrenaline. L-Adrenaline + H2O + Oxygen <=> 3,4-Dihydroxymandelaldehyde + Methylamine + Hydrogen peroxide (R02919, EC 1.4.3.4). Catalysed by monoamine oxidase: pao.
  L-Metanephrine <=> 3-Methoxy-4-hydroxyphenylglycolaldehyde. L-Metanephrine + H2O + Oxygen <=> 3-Methoxy-4-hydroxyphenylglycolaldehyde + Hydrogen peroxide + Methylamine (R04894, EC 1.4.3.4). Catalysed by monoamine oxidase: pao.
  L-Normetanephrine <=> 3-Methoxy-4-hydroxyphenylglycolaldehyde. L-Normetanephrine + H2O + Oxygen <=> 3-Methoxy-4-hydroxyphenylglycolaldehyde + Ammonia + Hydrogen peroxide (R04893, EC 1.4.3.4). Catalysed by monoamine oxidase: pao.
  Creatinine <=> Creatine. Creatinine + H2O <=> Creatine (R01884, EC 3.5.2.10). Catalysed by creatinine amidohydrolase: crnA (MHY1_02811).
  L-Glutamate 5-semialdehyde <=> L-Glutamate. L-Glutamate 5-semialdehyde + NAD+ + H2O <=> L-Glutamate + NADH + H+ (R00245, EC 1.2.1.88). Catalysed by RHH-type transcriptional regulator, proline utilization regulon repressor / proline dehydrogenase / delta 1-pyrroline-5-carboxylate dehydrogenase: putA.
  3'-Phosphoadenylyl sulfate <=> Adenylyl sulfate. 3'-Phosphoadenylyl sulfate + H2O <=> Adenylyl sulfate + Orthophosphate (R00508, EC 3.1.3.7). Catalysed by 3'(2'), 5'-bisphosphate nucleotidase: cysQ (MHY1_03101).
  sn-Glycerol 3-phosphate <=> Glycerone phosphate. sn-Glycerol 3-phosphate + NAD+ <=> Glycerone phosphate + NADH + H+ (R00842, EC 1.1.1.94). Catalysed by glycerol-3-phosphate dehydrogenase (NAD(P)+): gpsA (MHY1_02778).
  sn-Glycerol 3-phosphate <=> Glycerone phosphate. sn-Glycerol 3-phosphate + NADP+ <=> Glycerone phosphate + NADPH + H+ (R00844, EC 1.1.1.94). Catalysed by glycerol-3-phosphate dehydrogenase (NAD(P)+): gpsA.
  1,2-Diacyl-sn-glycerol <=> 3-D-Glucosyl-1,2-diacylglycerol. UDP-glucose + 1,2-Diacyl-sn-glycerol <=> UDP + 3-D-Glucosyl-1,2-diacylglycerol (R02689, EC 2.4.1.336). Catalysed by 1,2-diacylglycerol 3-beta-glucosyltransferase: MHY1_03238.
  Ethanolamine <=> Acetaldehyde. Ethanolamine <=> Acetaldehyde + Ammonia (R00749, EC 4.3.1.7). Catalysed by ethanolamine ammonia-lyase large subunit: eutB (MHY1_01850); ethanolamine ammonia-lyase small subunit: eutC (MHY1_01852).
  CDP-diacylglycerol <=> Phosphatidylglycerophosphate. CDP-diacylglycerol + sn-Glycerol 3-phosphate <=> CMP + Phosphatidylglycerophosphate (R01801, EC 2.7.8.5). Catalysed by CDP-diacylglycerol---glycerol-3-phosphate 3-phosphatidyltransferase: pgsA_2 (MHY1_01971).
  CDP-diacylglycerol + Phosphatidylglycerol <=> Cardiolipin. Phosphatidylglycerol + CDP-diacylglycerol <=> Cardiolipin + CMP (R02030, EC 2.7.8.41). Catalysed by cardiolipin synthase (CMP-forming): pgsA_1 (MHY1_00592).
  D-Glucose 6-phosphate <=> D-Glucose. ATP + D-Glucose <=> ADP + D-Glucose 6-phosphate (R00299, EC 2.7.1.2). Catalysed by glucokinase: glk.
  D-Glucose 6-phosphate <=> D-Fructose 6-phosphate (R00771, EC 5.3.1.9). Catalysed by glucose-6-phosphate isomerase: pgi.
  D-Ornithine <=> 5-Amino-2-oxopentanoic acid. D-Ornithine + 2-Oxo acid <=> 5-Amino-2-oxopentanoic acid + D-Amino acid (R02459, EC 2.6.1.21). Catalysed by D-alanine transaminase: dat.
  Glutathione <=> Cys-Gly. Glutathione + H2O <=> Cys-Gly + L-Glutamate (R00494, EC 3.4.19.13). Catalysed by gamma-glutamyltranspeptidase / glutathione hydrolase: ggt (MHY1_02673).
  Cys-Gly <=> Glycine + L-Cysteine. Cys-Gly + H2O <=> L-Cysteine + Glycine (R00899, EC 3.4.11.1, 3.4.11.2). Catalysed by leucyl aminopeptidase: pepA_1 (MHY1_01164), pepA_2 (MHY1_02563); aminopeptidase N: pepN (MHY1_00319).
  Glutathione <=> (5-L-Glutamyl)-L-amino acid. Glutathione + L-Amino acid <=> Cys-Gly + (5-L-Glutamyl)-L-amino acid (R01262, EC 2.3.2.2). Catalysed by gamma-glutamyltranspeptidase / glutathione hydrolase: ggt.
  R-S-Glutathione <=> R-S-Cysteinylglycine. R-S-Glutathione + H2O <=> R-S-Cysteinylglycine + L-Glutamate (R03916, EC 2.3.2.2). Catalysed by gamma-glutamyltranspeptidase / glutathione hydrolase: ggt.
  R-S-Cysteinylglycine <=> S-Substituted L-cysteine. R-S-Cysteinylglycine + H2O <=> S-Substituted L-cysteine + Glycine (R04951, EC 3.4.11.1, 3.4.11.2). Catalysed by leucyl aminopeptidase: pepA_1, pepA_2; aminopeptidase N: pepN.
  Glutathione disulfide <=> Glutathione. 2 Glutathione + NADP+ <=> Glutathione disulfide + NADPH + H+ (R00115, EC 1.8.1.7). Catalysed by glutathione reductase (NADPH): garB (MHY1_00158).
  Glutathione <=> 5-Oxoproline + Cys-Gly. Glutathione <=> Cys-Gly + 5-Oxoproline (R11861, EC 4.3.2.7). Catalysed by glutathione-specific gamma-glutamylcyclotransferase: MHY1_03041.
  Glutathione disulfide <=> Glutathione. Hydrogen peroxide + 2 Glutathione <=> Glutathione disulfide + 2 H2O (R00274, EC 1.11.1.9). Catalysed by glutathione peroxidase: gpx1 (MHY1_03301).
  Glutathione disulfide <=> Glutathione. 2 Glutathione + ROOH <=> Glutathione disulfide + H2O + ROH (R12578, EC 1.11.1.27). Catalysed by glutaredoxin/glutathione-dependent peroxiredoxin: MHY1_01251.
  Trithionate <=> HSO3-. Trithionate + HO- + NAD+ + 2 H2O <=> 3 HSO3- + NADH + H+ (R00295, EC 1.8.1.22). Catalysed by dissimilatory sulfite reductase alpha subunit: dsrA; dissimilatory sulfite reductase flavoprotein subunit: dsrL.
  L-Asparagine <=> L-Aspartate. L-Asparagine + H2O <=> L-Aspartate + Ammonia (R00485, EC 3.5.1.1). Catalysed by L-asparaginase / beta-aspartyl-peptidase: iaaA (MHY1_01160).
  Formamide <=> Ammonia. Formamide + H2O <=> Formate + Ammonia (R00524, EC 3.5.1.49). Catalysed by formamidase: fmdA (MHY1_p00116).
  ITP <=> IMP. ITP + H2O <=> IMP + Diphosphate (R00720, EC 3.6.1.66). Catalysed by XTP/dITP diphosphohydrolase: MHY1_02064; nucleoside triphosphate diphosphatase: mazG.
  ITP <=> IDP. ATP + IDP <=> ADP + ITP (R00722, EC 2.7.4.6). Catalysed by nucleoside-diphosphate kinase: ndk.
  O-Acetyl-L-homoserine <=> L-Homocysteine. O-Acetyl-L-homoserine + Hydrogen sulfide <=> L-Homocysteine + Acetate (R01287, EC 2.5.1.49). Catalysed by O-acetylhomoserine (thiol)-lyase: mdeA.
  Acyl-[acyl-carrier protein] <=> trans-2,3-Dehydroacyl-[acyl-carrier protein]. Acyl-[acyl-carrier protein] + NADP+ <=> trans-2,3-Dehydroacyl-[acyl-carrier protein] + NADPH + H+ (R01404, EC 1.3.1.10). Catalysed by enoyl-[acyl-carrier protein] reductase I: fabI_1, fabI_2, fabI_3.
  Cob(I)alamin <=> Cobamide coenzyme. ATP + Cob(I)alamin <=> Triphosphate + Cobamide coenzyme (R01492, EC 2.5.1.17). Catalysed by cob(I)alamin adenosyltransferase: yvqK; cob(I)alamin adenosyltransferase: cobO.
  Deoxycytidine <=> dCMP. dCMP + H2O <=> Deoxycytidine + Orthophosphate (R01664, EC 3.1.3.5, 3.1.3.89). Catalysed by 5'/3'-nucleotidase: surE; 5'-nucleotidase: MHY1_00243.
  Pyridoxal <=> Pyridoxine. Pyridoxine + NADP+ <=> Pyridoxal + NADPH + H+ (R01708, EC 1.1.1.65). Catalysed by pyridoxine 4-dehydrogenase: gpr_1 (MHY1_01103).
  Pyridoxal <=> Pyridoxamine. Pyridoxamine + H2O + Oxygen <=> Pyridoxal + Ammonia + Hydrogen peroxide (R01710, EC 1.4.3.5). Catalysed by pyridoxamine 5'-phosphate oxidase: pdxH.
  Pyridoxal <=> Pyridoxine. Pyridoxine + Oxygen <=> Pyridoxal + Hydrogen peroxide (R01711, EC 1.4.3.5). Catalysed by pyridoxamine 5'-phosphate oxidase: pdxH.
  (R)-S-Lactoylglutathione <=> (R)-Lactate. (R)-S-Lactoylglutathione + H2O <=> Glutathione + (R)-Lactate (R01736, EC 3.1.2.6). Catalysed by hydroxyacylglutathione hydrolase: gloB (MHY1_01654).
  O-Acetyl-L-homoserine <=> L-Homoserine. Acetyl-CoA + L-Homoserine <=> CoA + O-Acetyl-L-homoserine (R01776, EC 2.3.1.31). Catalysed by homoserine O-acetyltransferase/O-succinyltransferase: metX.
  O-Acetyl-L-homoserine <=> L-Homocysteine. O-Acetyl-L-homoserine + Thiosulfate + Thioredoxin + H+ <=> L-Homocysteine + Sulfite + Thioredoxin disulfide + Acetate (R02026). Catalysed by O-acetylhomoserine (thiol)-lyase: mdeA.
  N-Methylhistamine <=> Methylimidazole acetaldehyde. N-Methylhistamine + H2O + Oxygen <=> Methylimidazole acetaldehyde + Ammonia + Hydrogen peroxide (R04674, EC 1.4.3.4). Catalysed by monoamine oxidase: pao.
  Nicotinamide-beta-riboside <=> Nicotinamide D-ribonucleotide. Nicotinamide D-ribonucleotide + H2O <=> Nicotinamide-beta-riboside + Orthophosphate (R02323, EC 3.1.3.5). Catalysed by 5'/3'-nucleotidase: surE.
  Nicotinamide D-ribonucleotide <=> NAD+. NAD+ + H2O <=> AMP + Nicotinamide D-ribonucleotide (R00103, EC 3.6.1.9). Catalysed by nucleoside triphosphate diphosphatase: mazG.
  Nicotinamide D-ribonucleotide <=> NAD+. ATP + Nicotinamide D-ribonucleotide <=> Diphosphate + NAD+ (R00137, EC 2.7.7.18). Catalysed by nicotinate-nucleotide adenylyltransferase: nadD.
  Nicotinamide D-ribonucleotide <=> Nicotinate D-ribonucleotide. Nicotinamide D-ribonucleotide + H2O <=> Nicotinate D-ribonucleotide + Ammonia (R02322, EC 3.5.1.42). Catalysed by nicotinamide-nucleotide amidase: pncC (MHY1_00667).
  Deoxycytidine <=> Deoxyuridine. Deoxycytidine + H2O <=> Deoxyuridine + Ammonia (R02485, EC 3.5.4.5). Catalysed by cytidine deaminase: cdd.
  Deoxyuridine <=> dUMP. dUMP + H2O <=> Deoxyuridine + Orthophosphate (R02102, EC 3.1.3.5, 3.1.3.89). Catalysed by 5'/3'-nucleotidase: surE; 5'-nucleotidase: MHY1_00243.
  (R)-S-Lactoylglutathione <=> Methylglyoxal. (R)-S-Lactoylglutathione <=> Glutathione + Methylglyoxal (R02530, EC 4.4.1.5). Catalysed by lactoylglutathione lyase: gloA (MHY1_00325).
  beta-D-Fructose 6-phosphate <=> alpha-D-Glucose 6-phosphate. alpha-D-Glucose 6-phosphate <=> beta-D-Fructose 6-phosphate (R02740, EC 5.3.1.9). Catalysed by glucose-6-phosphate isomerase: pgi.
  (3R)-3-Hydroxyacyl-[acyl-carrier protein] <=> trans-2,3-Dehydroacyl-[acyl-carrier protein]. (3R)-3-Hydroxyacyl-[acyl-carrier protein] <=> trans-2,3-Dehydroacyl-[acyl-carrier protein] + H2O (R10208, EC 4.2.1.59). Catalysed by 3-hydroxyacyl-[acyl-carrier protein] dehydratase / trans-2-decenoyl-[acyl-carrier protein] isomerase: fabA.
  UDP-N-acetylmuramoyl-L-alanine <=> UDP-N-acetylmuramoyl-L-alanyl-D-glutamate. ATP + UDP-N-acetylmuramoyl-L-alanine + D-Glutamate <=> ADP + Orthophosphate + UDP-N-acetylmuramoyl-L-alanyl-D-glutamate (R02783, EC 6.3.2.9). Catalysed by UDP-N-acetylmuramoylalanine--D-glutamate ligase: murD (MHY1_01366).
  UDP-N-acetylmuramoyl-L-alanyl-gamma-D-glutamyl-L-lysine <=> UDPMurNAc(oyl-L-Ala-D-gamma-Glu-L-Lys-D-Ala-D-Ala). ATP + UDP-N-acetylmuramoyl-L-alanyl-gamma-D-glutamyl-L-lysine + D-Alanyl-D-alanine <=> ADP + Orthophosphate + UDPMurNAc(oyl-L-Ala-D-gamma-Glu-L-Lys-D-Ala-D-Ala) (R04573, EC 6.3.2.10). Catalysed by UDP-N-acetylmuramoyl-tripeptide--D-alanyl-D-alanine ligase: murF.
  UDPMurNAc(oyl-L-Ala-D-gamma-Glu-L-Lys-D-Ala-D-Ala) <=> MurAc(oyl-L-Ala-D-gamma-Glu-L-Lys-D-Ala-D-Ala)-diphospho-undecaprenol. UDPMurNAc(oyl-L-Ala-D-gamma-Glu-L-Lys-D-Ala-D-Ala) + di-trans,poly-cis-Undecaprenyl phosphate <=> UMP + MurAc(oyl-L-Ala-D-gamma-Glu-L-Lys-D-Ala-D-Ala)-diphospho-undecaprenol (R05629, EC 2.7.8.13). Catalysed by phospho-N-acetylmuramoyl-pentapeptide-transferase: mraY.
  MurAc(oyl-L-Ala-D-gamma-Glu-L-Lys-D-Ala-D-Ala)-diphospho-undecaprenol <=> Undecaprenyl-diphospho-N-acetylmuramoyl-(N-acetylglucosamine)-L-alanyl-gamma-D-glutamyl-L-lysyl-D-alanyl-D-alanine. MurAc(oyl-L-Ala-D-gamma-Glu-L-Lys-D-Ala-D-Ala)-diphospho-undecaprenol + UDP-N-acetyl-alpha-D-glucosamine <=> Undecaprenyl-diphospho-N-acetylmuramoyl-(N-acetylglucosamine)-L-alanyl-gamma-D-glutamyl-L-lysyl-D-alanyl-D-alanine + UDP (R05662, EC 2.4.1.227). Catalysed by UDP-N-acetylglucosamine--N-acetylmuramyl-(pentapeptide) pyrophosphoryl-undecaprenol N-acetylglucosamine transferase: murG.
  XTP <=> Xanthosine 5'-phosphate. XTP + H2O <=> Xanthosine 5'-phosphate + Diphosphate (R02720, EC 3.6.1.66). Catalysed by XTP/dITP diphosphohydrolase: MHY1_02064.
  5-Hydroxyindoleacetaldehyde <=> Serotonin. Serotonin + H2O + Oxygen <=> 5-Hydroxyindoleacetaldehyde + Ammonia + Hydrogen peroxide (R02908, EC 1.4.3.4). Catalysed by monoamine oxidase: pao.
  Pantetheine <=> Pantetheine 4'-phosphate. ATP + Pantetheine <=> ADP + Pantetheine 4'-phosphate (R02971, EC 2.7.1.33). Catalysed by type I pantothenate kinase: coaA.
  2',3'-Cyclic AMP <=> 3'-AMP. 2',3'-Cyclic AMP + H2O <=> 3'-AMP (R03537, EC 3.1.4.16). Catalysed by 2',3'-cyclic-nucleotide 2'-phosphodiesterase: MHY1_01956.
  3'-AMP <=> Adenosine. 3'-AMP + H2O <=> Adenosine + Orthophosphate (R01562, EC 3.1.3.6). Catalysed by 5'/3'-nucleotidase: surE.
  2',3'-Cyclic UMP <=> 3'-UMP. 2',3'-Cyclic UMP + H2O <=> 3'-UMP (R03538, EC 3.1.4.16). Catalysed by 2',3'-cyclic-nucleotide 2'-phosphodiesterase: MHY1_01956.
  3'-UMP <=> Uridine. 3'-UMP + H2O <=> Uridine + Orthophosphate (R01877, EC 3.1.3.6). Catalysed by 5'/3'-nucleotidase: surE.
  Cyanate <=> Carbamate. Cyanate + H+ + HCO3- <=> CO2 + Carbamate (R03546, EC 4.2.1.104). Catalysed by cyanate lyase: cynS (MHY1_03147).
  Carbamate <=> Carbamoyl phosphate. ATP + Carbamate <=> ADP + Carbamoyl phosphate (R01395, EC 6.3.5.5). Catalysed by carbamoyl-phosphate synthase large subunit: carB; carbamoyl-phosphate synthase small subunit: carA.
  L-Selenocysteine <=> L-Alanine + Hydrogen selenide. L-Selenocysteine + Reduced acceptor <=> Hydrogen selenide + L-Alanine + Acceptor (R03599, EC 4.4.1.16). Catalysed by cysteine desulfurase / selenocysteine lyase: sufS (MHY1_00938).
  Aminoacetone <=> Methylglyoxal. Aminoacetone + H2O + Oxygen <=> Methylglyoxal + Ammonia + Hydrogen peroxide (R02529, EC 1.4.3.4). Catalysed by monoamine oxidase: pao.
  Phylloquinone <=> Phylloquinol. Phylloquinone + NADH + H+ <=> Phylloquinol + NAD+ (R03816, EC 1.6.5.2). Catalysed by NAD(P)H dehydrogenase (quinone): MHY1_00934.
  Glutaminyl-tRNA <=> L-Glutamyl-tRNA(Gln). Glutaminyl-tRNA + L-Glutamate + Orthophosphate + ADP <=> L-Glutamyl-tRNA(Gln) + L-Glutamine + ATP + H2O (R03905, EC 6.3.5.7). Catalysed by aspartyl-tRNA(Asn)/glutamyl-tRNA(Gln) amidotransferase subunit B: gatB (MHY1_00371); aspartyl-tRNA(Asn)/glutamyl-tRNA(Gln) amidotransferase subunit C: gatC (MHY1_00368).
  2',3'-Cyclic CMP <=> 3'-CMP. 2',3'-Cyclic CMP + H2O <=> 3'-CMP (R03929, EC 3.1.4.16). Catalysed by 2',3'-cyclic-nucleotide 2'-phosphodiesterase: MHY1_01956.
  3'-CMP <=> Cytidine. 3'-CMP + H2O <=> Cytidine + Orthophosphate (R02370, EC 3.1.3.6). Catalysed by 5'/3'-nucleotidase: surE.
  3-Hydroxyisovaleryl-CoA <=> 3-Methylcrotonyl-CoA. 3-Hydroxyisovaleryl-CoA <=> 3-Methylcrotonyl-CoA + H2O (R04137, EC 4.2.1.17). Catalysed by enoyl-CoA hydratase: echA8.
  (2S,3S)-3-Hydroxy-2-methylbutanoyl-CoA <=> 2-Methylbut-2-enoyl-CoA. (2S,3S)-3-Hydroxy-2-methylbutanoyl-CoA <=> 2-Methylbut-2-enoyl-CoA + H2O (R04204, EC 4.2.1.17). Catalysed by enoyl-CoA hydratase: echA8.
  O-1-Alk-1-enyl-2-acyl-sn-glycero-3-phosphoethanolamine <=> 1-Alkenyl-2-acylglycerol. O-1-Alk-1-enyl-2-acyl-sn-glycero-3-phosphoethanolamine + H2O <=> 1-Alkenyl-2-acylglycerol + Ethanolamine phosphate (R07381, EC 3.1.4.3). Catalysed by phospholipase C: plcN.
  5-Hydroxykynurenamine <=> 4,6-Dihydroxyquinoline. 5-Hydroxykynurenamine + H2O + Oxygen <=> 4,6-Dihydroxyquinoline + Ammonia + Hydrogen peroxide + H2O (R04908, EC 1.4.3.4). Catalysed by monoamine oxidase: pao.
  5-Hydroxykynurenamine <=> 5-Hydroxykynurenine. 5-Hydroxykynurenamine + CO2 <=> 5-Hydroxykynurenine (R04909, EC 4.1.1.28). Catalysed by aromatic-L-amino-acid/L-tryptophan decarboxylase: ddc.
  L-Selenocystathionine <=> Selenohomocysteine. L-Selenocystathionine + H2O <=> Selenohomocysteine + Ammonia + Pyruvate (R04941, EC 4.4.1.13). Catalysed by cysteine-S-conjugate beta-lyase: metC.
  Selenohomocysteine <=> L-Selenomethionine. Selenohomocysteine + 5-Methyltetrahydropteroyltri-L-glutamate <=> L-Selenomethionine + Tetrahydropteroyltri-L-glutamate (R09365, EC 2.1.1.13). Catalysed by 5-methyltetrahydrofolate--homocysteine methyltransferase: metH.
  2',3'-Cyclic GMP <=> Guanosine 3'-phosphate. 2',3'-Cyclic GMP + H2O <=> Guanosine 3'-phosphate (R05135, EC 3.1.4.16). Catalysed by 2',3'-cyclic-nucleotide 2'-phosphodiesterase: MHY1_01956.
  Guanosine 3'-phosphate <=> Guanosine. Guanosine 3'-phosphate + H2O <=> Guanosine + Orthophosphate (R02148, EC 3.1.3.6). Catalysed by 5'/3'-nucleotidase: surE.
  Chloroacetaldehyde <=> 2-Chloroethanol. 2-Chloroethanol + 2 Ferricytochrome cL <=> Chloroacetaldehyde + 2 Ferrocytochrome cL + 2 H+ (R09128, EC 1.1.2.7). Catalysed by methanol dehydrogenase (cytochrome c) subunit 1: xoxF3.
  Chloroacetic acid <=> Glycolate. Chloroacetic acid + H2O <=> Glycolate + Hydrochloric acid (R05287, EC 3.8.1.2). Catalysed by 2-haloacid dehalogenase: IVa_1), IVa_2), MHY1_01147, MHY1_02452, hdl.
  cis-2-Chloro-4-carboxymethylenebut-2-en-1,4-olide <=> 2-Chloromaleylacetate. cis-2-Chloro-4-carboxymethylenebut-2-en-1,4-olide + H2O <=> 2-Chloromaleylacetate (R05511, EC 3.1.1.45). Catalysed by carboxymethylenebutenolidase: clcD.
  Cobalt-precorrin 3 <=> Cobalt-precorrin 4. Cobalt-precorrin 3 + S-Adenosyl-L-methionine <=> Cobalt-precorrin 4 + S-Adenosyl-L-homocysteine (R05809, EC 2.1.1.131). Catalysed by precorrin-3B C17-methyltransferase / cobalt-factor III methyltransferase: cobJ.
  L-Allothreonine <=> Glycine. L-Allothreonine <=> Glycine + Acetaldehyde (R06171, EC 4.1.2.48). Catalysed by threonine aldolase: ltaE.
  4-Fluoromuconolactone <=> 2-Maleylacetate. 4-Fluoromuconolactone + H2O <=> 2-Maleylacetate + Hydrofluoric acid (R08121, EC 3.1.1.45). Catalysed by carboxymethylenebutenolidase: clcD.
  Ethanol <=> Acetaldehyde. Ethanol + 2 Ferricytochrome cL <=> Acetaldehyde + 2 Ferrocytochrome cL + 2 H+ (R09127, EC 1.1.2.7). Catalysed by methanol dehydrogenase (cytochrome c) subunit 1: xoxF3.
  Linamarin <=> Acetone cyanohydrin. Linamarin + H2O <=> Acetone cyanohydrin + beta-D-Glucose (R10040, EC 3.2.1.21). Catalysed by beta-glucosidase: MHY1_01403.
  (S)-2-Aminobutanoate <=> 2-Oxobutanoate. (S)-2-Aminobutanoate + 2-Oxoglutarate <=> 2-Oxobutanoate + L-Glutamate (R10991, EC 2.6.1.42). Catalysed by branched-chain amino acid aminotransferase: ilvE.
  (S)-2-Aminobutanoate <=> gamma-L-Glutamyl-L-2-aminobutyrate. ATP + L-Glutamate + (S)-2-Aminobutanoate <=> ADP + Orthophosphate + gamma-L-Glutamyl-L-2-aminobutyrate (R10993, EC 6.3.2.2). Catalysed by glutamate---cysteine ligase: egtA.
  gamma-L-Glutamyl-L-2-aminobutyrate <=> Ophthalmate. ATP + gamma-L-Glutamyl-L-2-aminobutyrate + Glycine <=> ADP + Orthophosphate + Ophthalmate (R10994, EC 6.3.2.3). Catalysed by glutathione synthase: gshB.
  Oxamate <=> Oxalate. Oxamate + H2O <=> Oxalate + Ammonia (R11617, EC 3.5.1.126). Catalysed by oxamate amidohydrolase: ywrD (MHY1_02142).
  Acyl-[acyl-carrier protein] <=> Acyl phosphate. Acyl-[acyl-carrier protein] + Orthophosphate <=> Acyl phosphate + Acyl-carrier protein (R12240, EC 2.3.1.274). Catalysed by phosphate acyltransferase: plsX (MHY1_00499).
  Daidzin <=> Daidzein. Daidzin + H2O <=> Daidzein + beta-D-Glucose (R13051, EC 3.2.1.21). Catalysed by beta-glucosidase: MHY1_01403.
  Acyl-[acyl-carrier protein] + Malonyl-[acyl-carrier protein] <=> 3-Oxoacyl-[acyl-carrier protein] + CO2 + Acyl-carrier protein (R02768, EC 2.3.1.179, 2.3.1.41). Catalysed by 3-oxoacyl-[acyl-carrier-protein] synthase I: fabB; 3-oxoacyl-[acyl-carrier-protein] synthase II: fabF_1.

Other genes on the map:
  xoxG3 (MHY1_00913): cytochrome c oxidase cbb3-type subunit III [K00406]
  fixP (MHY1_p00033): cytochrome c oxidase cbb3-type subunit III [K00406]
  fbcH_2 (MHY1_02410): ubiquinol-cytochrome c reductase cytochrome b subunit [K00412]
  fbcH_1 (MHY1_02409): ubiquinol-cytochrome c reductase cytochrome c1 subunit [K00413]
  cydX (MHY1_00120): cytochrome bd-I ubiquinol oxidase subunit X [K00424; EC 7.1.1.7]
  MHY1_03073: H+-transporting ATPase [K01535; EC 7.1.2.1]
  atpB (MHY1_00168): F-type H+-transporting ATPase subunit a [K02108]
  atpB (MHY1_p00067): F-type H+-transporting ATPase subunit a [K02108]
  atpE (MHY1_00167): F-type H+-transporting ATPase subunit c [K02110]
  atpE (MHY1_p00066): F-type H+-transporting ATPase subunit c [K02110]
  atpA (MHY1_02679): F-type H+/Na+-transporting ATPase subunit alpha [K02111; EC 7.1.2.2, 7.2.2.1]
  atpA (MHY1_p00064): F-type H+/Na+-transporting ATPase subunit alpha [K02111; EC 7.1.2.2, 7.2.2.1]
  atpD (MHY1_02681): F-type H+/Na+-transporting ATPase subunit beta [K02112; EC 7.1.2.2, 7.2.2.1]
  atpD (MHY1_p00071): F-type H+/Na+-transporting ATPase subunit beta [K02112; EC 7.1.2.2, 7.2.2.1]
  atpH (MHY1_02678): F-type H+-transporting ATPase subunit delta [K02113]
  atpC (MHY1_02682): F-type H+-transporting ATPase subunit epsilon [K02114]
  atpC (MHY1_p00070): F-type H+-transporting ATPase subunit epsilon [K02114]
  atpG_2 (MHY1_02680): F-type H+-transporting ATPase subunit gamma [K02115]
  atpG (MHY1_p00063): F-type H+-transporting ATPase subunit gamma [K02115]
  ctaD_1 (MHY1_00907): cytochrome c oxidase subunit I [K02274; EC 7.1.1.9]
  ctaD_2 (MHY1_01268): cytochrome c oxidase subunit I [K02274; EC 7.1.1.9]
  ctaD_3 (MHY1_01722): cytochrome c oxidase subunit I [K02274; EC 7.1.1.9]
  ctaC_1 (MHY1_00906): cytochrome c oxidase subunit II [K02275; EC 7.1.1.9]
  ctaC_4 (MHY1_01269): cytochrome c oxidase subunit II [K02275; EC 7.1.1.9]
  ctaC_5 (MHY1_01721): cytochrome c oxidase subunit II [K02275; EC 7.1.1.9]
  ctaE_1 (MHY1_00908): cytochrome c oxidase subunit III [K02276; EC 7.1.1.9]
  ctaE_2 (MHY1_01265): cytochrome c oxidase subunit III [K02276; EC 7.1.1.9]
  cyoD (MHY1_01013): cytochrome o ubiquinol oxidase subunit IV [K02300]
  ftsI (MHY1_01370): cell division protein FtsI (penicillin-binding protein 3) [K03587; EC 3.4.16.4]
  mtgA (MHY1_01647): peptidoglycan glycosyltransferase [K03814; EC 2.4.99.28]
  MHY1_00149: NADH:quinone reductase (non-electrogenic) [K03885; EC 1.6.5.9]
  pbpF (MHY1_00299): penicillin-binding protein 1A [K05366; EC 2.4.99.28, 3.4.16.4]
  mrcA (MHY1_00514): penicillin-binding protein 1A [K05366; EC 2.4.99.28, 3.4.16.4]
  pbpG (MHY1_02843): penicillin-binding protein 1A [K05366; EC 2.4.99.28, 3.4.16.4]
  pbpC (MHY1_03252): penicillin-binding protein 1C [K05367; EC 2.4.99.28]
  dacC (MHY1_00785): serine-type D-Ala-D-Ala carboxypeptidase (penicillin-binding protein 5/6) [K07258; EC 3.4.16.4]
  dacF_1 (MHY1_01198): serine-type D-Ala-D-Ala carboxypeptidase (penicillin-binding protein 5/6) [K07258; EC 3.4.16.4]
  cycM (MHY1_01465): cytochrome c [K08738]
  MHY1_02786: cytochrome c [K08738]

Modules complete in this genome:
  Valine/isoleucine biosynthesis, pyruvate => valine / 2-oxobutanoate => isoleucine (M00019)
  Cysteine biosynthesis, serine => cysteine (M00021)
  Tryptophan biosynthesis, chorismate => tryptophan (M00023)
  Histidine biosynthesis, PRPP => histidine (M00026)
  Formaldehyde assimilation, serine pathway (M00346)
  De novo purine biosynthesis, PRPP + glutamine => IMP (M00048)
  Adenine ribonucleotide biosynthesis, IMP => ADP,ATP (M00049)
  Pyrimidine ribonucleotide biosynthesis, UMP => UDP/UTP,CDP/CTP (M00052)
  Cytochrome c oxidase, cbb3-type (M00156)
  Polyamine biosynthesis, arginine => ornithine => putrescine (M00134)
  beta-Oxidation, acyl-CoA synthesis (M00086)
  C1-unit interconversion, prokaryotes (M00140)
  Cytochrome bd ubiquinol oxidase (M00153)
  NADH:quinone oxidoreductase, prokaryotes (M00144)
  Succinate dehydrogenase, prokaryotes (M00149)
  Citrate cycle, first carbon oxidation, oxaloacetate => 2-oxoglutarate (M00010)
  Citrate cycle, second carbon oxidation, 2-oxoglutarate => oxaloacetate (M00011)
  Glyoxylate cycle (M00012)
  Glycolysis, core module involving three-carbon compounds (M00002)
  PRPP biosynthesis, ribose-5P => PRPP (M00005)
  Pentose phosphate pathway, oxidative phase, glucose-6P => ribulose-5P (M00006)
  Glutathione biosynthesis, glutamate => glutathione (M00118)
  Pentose phosphate pathway, non-oxidative phase, fructose-6P => ribose-5P (M00007)
  Proline biosynthesis, glutamate => proline (M00015)
  Lysine biosynthesis, succinyl-DAP pathway, aspartate => lysine (M00016)
  Threonine biosynthesis, aspartate => homoserine => threonine (M00018)
  Coenzyme A biosynthesis, pantothenate => CoA (M00120)
  Biotin biosynthesis, pimeloyl-ACP/CoA => biotin (M00123)
  Assimilatory sulfate reduction, sulfate => H2S (M00176)
  Cytochrome bc1 complex respiratory unit (M00151)
  Cytochrome c oxidase, prokaryotes (M00155)
  UDP-Glc biosynthesis, Glc => UDP-Glc (M00549)
  Assimilatory nitrate reduction, nitrate => ammonia (M00531)
  Isoleucine biosynthesis, threonine => 2-oxobutanoate => isoleucine (M00570)
  F-type ATPase, prokaryotes and chloroplasts (M00157)
  Phosphate acetyltransferase-acetate kinase pathway, acetyl-CoA => acetate (M00579)
  Leucine biosynthesis, 2-oxoisovalerate => 2-oxoisocaproate (M00432)
  Fatty acid biosynthesis, elongation (M00083)
  CAM (Crassulacean acid metabolism), dark (M00168)
  Pyruvate oxidation, pyruvate => acetyl-CoA (M00307)
  Phosphatidylcholine (PC) biosynthesis, PE => PC (M00091)
  Phosphatidylethanolamine (PE) biosynthesis, PA => PS => PE (M00093)
  Arginine biosynthesis, ornithine => arginine (M00844)
  dTDP-L-Rha biosynthesis, Glc-1P => dTDP-L-Rha (M00793)
  Lipoic acid biosynthesis, plants and bacteria, octanoyl-ACP => dihydrolipoyl-E2/H (M00881)
  Proline degradation, proline => glutamate (M00970)
  UDP-GlcNAc biosynthesis, prokaryotes, Fru-6P => UDP-GlcNAc (M00909)
  UDP-MurNAc biosynthesis, Fru-6P => UDP-MurNAc (M00995)
  GDP-L-Fuc biosynthesis, GDP-Man => GDP-L-Fuc (M01016)
  PreQ1 biosynthesis, GTP => 7-Aminomethyl-7-deazaguanine (M00988)
  UDP-GlcA/GalA biosynthesis, UDP-Glc => UDP-GlcA => UDP-GalA (M00999)
  Ornithine-ammonia cycle (M00978)
  Methylcitrate cycle (M00982)
  GDP-Man biosynthesis, Fru-6P => GDP-Man (M01000)
